Organism: Bos taurus
Category: Metabolic

Reactions:
1. NADH + Dihydroxyacetone phosphate + Hydrogen Ion => NAD + Glycerol 3-phosphate; catalyst: Glycerol-3-phosphate dehydrogenase [NAD(+)], cytoplasmic (GPD1)
2. Myristoleoyl-CoA + Glycerol 3-phosphate => Coenzyme A + LPA(14:1(9Z)/0:0); catalyst: Dihydroxyacetone phosphate acyltransferase (GNPAT)
3. Transport: LPA(14:1(9Z)/0:0) [Mitochondrial Outer Membrane] => LPA(14:1(9Z)/0:0) [Endoplasmic Reticulum Membrane]
4. Pentadecanoyl-CoA + LPA(14:1(9Z)/0:0) => Coenzyme A + PA(14:1(9Z)/15:0); catalyst: 1-acyl-sn-glycerol-3-phosphate acyltransferase alpha (AGPAT1)
5. Water + PA(14:1(9Z)/15:0) => DG(14:1(9Z)/15:0/0:0) + Phosphate; catalyst: Lipin 1 (LPIN1)
6. DG(14:1(9Z)/15:0/0:0) + Erucoyl-CoA => Coenzyme A + TG(14:1(9Z)/15:0/22:1(13Z)); catalyst: Diacylglycerol O-acyltransferase 1 (DGAT1)

Linked pathways:
Glycolysis via Dihydroxyacetone phosphate

Proteins:
Glycerol-3-phosphate dehydrogenase [NAD(+)], cytoplasmic (GPD1, Q5EA88); Dihydroxyacetone phosphate acyltransferase (GNPAT, A4IF87); Lipin 1 (LPIN1, E1BPE8); Diacylglycerol O-acyltransferase 1 (DGAT1, Q8MK44); 1-acyl-sn-glycerol-3-phosphate acyltransferase alpha (AGPAT1, Q95JH2)

Metabolites:
Coenzyme A; DG(14:1(9Z)/15:0/0:0); Dihydroxyacetone phosphate; Erucoyl-CoA; Glycerol 3-phosphate; Hydrogen Ion; LPA(14:1(9Z)/0:0); Myristoleoyl-CoA; NAD; NADH; PA(14:1(9Z)/15:0); Pentadecanoyl-CoA; Phosphate; TG(14:1(9Z)/15:0/22:1(13Z)); Water

Summary:
A triglyceride (TG, triacylglycerol, TAG, or triacylglyceride) is an ester derived from glycerol and three fatty acids. Triglycerides are the main constituents of body fat in humans and other animals, as well as vegetable fat. They are also present in the blood to enable the bidirectional transference of adipose fat and blood glucose from the liver, and are a major component of human skin oils (Wikipedia). De novo biosynthesis of triglycerides is also known as the phosphatidic acid pathway, and it is mainly associated with the liver and adipose tissue. All membrane-localized enzymes are coloured dark green in the image. First, dihydroxyacetone phosphate (or glycerone phosphate) from glycolysis is used by the cytosolic enzyme glycerol-3-phosphate dehydrogenase [NAD(+)] to synthesize sn-glycerol 3-phosphate. Second, the mitochondrial outer membrane enzyme glycerol-3-phosphate acyltransferase esterifies an acyl-group to the sn-1 position of sn-glycerol 3-phosphate to form 1-acyl-sn-glycerol 3-phosphate (lysophosphatidic acid or LPA). The next three steps are localized to the endoplasmic reticulum membrane. The enzyme 1-acyl-sn-glycerol-3-phosphate acyltransferase converts LPA into phosphatidic acid (1,2-diacyl-sn-glycerol 3-phosphate) by esterifying an acyl-group to the sn-2 position of the glycerol backbone. Next, magnesium-dependent phosphatidate phosphatase catalyzes the conversion of phosphatidic acid into diacylglycerol. Last, the enzyme diacylglycerol O-acyltransferase synthesizes triacylglycerol from diacylglycerol and a fatty acyl-CoA.

Pathway: De Novo Triacylglycerol Biosynthesis TG(14:1(9Z)/15:0/22:1(13Z)) (SMP0073134, PW074150)